One subsystem of A. niger genome-scale model (spabinger/memosys), a genome-scale metabolic model of Saccharomyces cerevisiae: 9 reactions.

1. Alcohol dehydrogenase (adhA), EC 1.1.1.1
   Ethanol + NAD+ <=> Acetaldehyde + NADH  (cytoplasm)

2. Alcohol dehydrogenase (Catalysed by Glycerol dehydrogenase II (NADP+) EC 1.1.1.72), EC 1.1.1.2
   Ethanol + NADP+ <=> Acetaldehyde + NADPH  (cytoplasm)

3. Aldehyde dehydrogenase (NAD+) (aldA), EC 1.2.1.3
   Acetaldehyde + H2O + NAD+ => Acetate + NADH  (cytoplasm)

4. Acetyl-CoA synthase (acuA), EC 6.2.1.1
   Acetate + ATP + CoA => Acetyl coenzyme A + AMP + Pyrophosphate  (cytoplasm)

5. Acetyl-CoA hydrolase, EC 3.1.2.1
   Acetyl coenzyme A + H2O => Acetate + CoA  (cytoplasm)

6. Alcohol dehydrogenase, EC 1.1.1.1
   Ethanol + NAD+ <=> Acetaldehyde + NADH  (mitochondrion)

7. Aldehyde dehydrogenase (NAD+) (adhA), EC 1.2.1.3
   Acetaldehyde + H2O + NAD+ => Acetate + NADH  (mitochondrion)

8. Acetyl-CoA synthase, EC 6.2.1.1
   Acetate + ATP + CoA => Acetyl coenzyme A + AMP + Pyrophosphate  (mitochondrion)

9. Acetyl-CoA hydrolase, EC 3.1.2.1
   Acetyl coenzyme A + H2O => Acetate + CoA  (mitochondrion)

Subsystem: Acetate/Acetaldehyde/Ethanol metabolism